A KEGG organism pathway
Organism: Vibrio cholerae O1 IEC224 (Prokaryotes > Bacteria > other Gammaproteobacteria > Vibrio)
Genes are placed on KEGG's reference pathway by orthology. The organism may not use every step.

Reaction sequence 1:
1. D-Fructose 6-phosphate => D-Glucosamine 6-phosphate. L-Glutamine + D-Fructose 6-phosphate <=> L-Glutamate + D-Glucosamine 6-phosphate (R00768, EC 2.6.1.16). Catalysed by glutamine---fructose-6-phosphate transaminase (isomerizing): O3Y_02270.
2. D-Glucosamine 6-phosphate => alpha-D-Glucosamine 1-phosphate. alpha-D-Glucosamine 1-phosphate <=> D-Glucosamine 6-phosphate (R02060, EC 5.4.2.10). Catalysed by phosphoglucosamine mutase: glmM (O3Y_02980).
3. alpha-D-Glucosamine 1-phosphate => N-Acetyl-alpha-D-glucosamine 1-phosphate. Acetyl-CoA + alpha-D-Glucosamine 1-phosphate <=> CoA + N-Acetyl-alpha-D-glucosamine 1-phosphate (R05332, EC 2.3.1.157). Catalysed by bifunctional UDP-N-acetylglucosamine pyrophosphorylase / glucosamine-1-phosphate N-acetyltransferase: glmU (O3Y_13205).
4. N-Acetyl-alpha-D-glucosamine 1-phosphate => UDP-N-acetyl-alpha-D-glucosamine. UTP + N-Acetyl-alpha-D-glucosamine 1-phosphate <=> Diphosphate + UDP-N-acetyl-alpha-D-glucosamine (R00416, EC 2.7.7.23). Catalysed by bifunctional UDP-N-acetylglucosamine pyrophosphorylase / glucosamine-1-phosphate N-acetyltransferase: glmU.
5. UDP-N-acetyl-alpha-D-glucosamine => UDP-N-acetyl-3-(1-carboxyvinyl)-D-glucosamine. Phosphoenolpyruvate + UDP-N-acetyl-alpha-D-glucosamine <=> UDP-N-acetyl-3-(1-carboxyvinyl)-D-glucosamine + Orthophosphate (R00660, EC 2.5.1.7). Catalysed by UDP-N-acetylglucosamine 1-carboxyvinyltransferase: O3Y_12045.
6. UDP-N-acetyl-3-(1-carboxyvinyl)-D-glucosamine => UDP-N-acetylmuramate. UDP-N-acetylmuramate + NAD+ <=> UDP-N-acetyl-3-(1-carboxyvinyl)-D-glucosamine + NADH + H+ (R03191, EC 1.3.1.98). Catalysed by UDP-N-acetylmuramate dehydrogenase: murB (O3Y_01460). Alternatively: UDP-N-acetylmuramate + NADP+ <=> UDP-N-acetyl-3-(1-carboxyvinyl)-D-glucosamine + NADPH + H+ (R03192, EC 1.3.1.98). Catalysed by UDP-N-acetylmuramate dehydrogenase: murB.

Reaction sequence 2:
1. Sedoheptulose 7-phosphate <=> D-glycero-beta-D-manno-Heptose 7-phosphate (R05645, EC 5.3.1.28). Catalysed by D-sedoheptulose 7-phosphate isomerase: gmhA (O3Y_10725).
2. D-glycero-beta-D-manno-Heptose 7-phosphate => D-glycero-beta-D-manno-Heptose 1,7-bisphosphate. ATP + D-glycero-beta-D-manno-Heptose 7-phosphate <=> ADP + D-glycero-beta-D-manno-Heptose 1,7-bisphosphate (R05646, EC 2.7.1.167). Catalysed by D-beta-D-heptose 7-phosphate kinase / D-beta-D-heptose 1-phosphate adenosyltransferase: O3Y_11680.
3. D-glycero-beta-D-manno-Heptose 1,7-bisphosphate => D-glycero-beta-D-manno-Heptose 1-phosphate. D-glycero-beta-D-manno-Heptose 1,7-bisphosphate + H2O <=> D-glycero-beta-D-manno-Heptose 1-phosphate + Orthophosphate (R05647, EC 3.1.3.82). Catalysed by D-glycero-D-manno-heptose 1,7-bisphosphate phosphatase: O3Y_04220.
4. D-glycero-beta-D-manno-Heptose 1-phosphate => ADP-D-glycero-beta-D-manno-heptose. ATP + D-glycero-beta-D-manno-Heptose 1-phosphate <=> Diphosphate + ADP-D-glycero-beta-D-manno-heptose (R05644, EC 2.7.7.70). Catalysed by D-beta-D-heptose 7-phosphate kinase / D-beta-D-heptose 1-phosphate adenosyltransferase: O3Y_11680.
5. ADP-D-glycero-beta-D-manno-heptose <=> ADP-L-glycero-beta-D-manno-heptose (R05176, EC 5.1.3.20). Catalysed by ADP-L-glycero-D-manno-heptose 6-epimerase: rfaD (O3Y_01105).

Reaction sequence 3:
1. D-Fructose 6-phosphate <=> D-Mannose 6-phosphate. D-Mannose 6-phosphate <=> D-Fructose 6-phosphate (R00772, EC 5.3.1.8). Catalysed by mannose-6-phosphate isomerase: O3Y_01255, O3Y_08860; mannose-1-phosphate guanylyltransferase / mannose-6-phosphate isomerase: O3Y_01110.
2. D-Mannose 6-phosphate <=> D-Mannose 1-phosphate (R01818, EC 5.4.2.8). Catalysed by phosphomannomutase: O3Y_01115, O3Y_18363.
3. D-Mannose 1-phosphate => GDP-mannose. GTP + D-Mannose 1-phosphate <=> Diphosphate + GDP-mannose (R00885, EC 2.7.7.13). Catalysed by mannose-1-phosphate guanylyltransferase / mannose-6-phosphate isomerase: O3Y_01110.
4. GDP-mannose => GDP-4-dehydro-6-deoxy-D-mannose. GDP-mannose <=> GDP-4-dehydro-6-deoxy-D-mannose + H2O (R00888, EC 4.2.1.47). Catalysed by GDPmannose 4,6-dehydratase: O3Y_01120.
5. GDP-4-dehydro-6-deoxy-D-mannose => GDP-4-amino-4,6-dideoxy-alpha-D-mannose. GDP-4-amino-4,6-dideoxy-alpha-D-mannose + 2-Oxoglutarate <=> GDP-4-dehydro-6-deoxy-D-mannose + L-Glutamate (R10460, EC 2.6.1.102). Catalysed by perosamine synthetase: O3Y_01125.

Reaction sequence 4:
1. D-Ribulose 5-phosphate => D-Arabinose 5-phosphate. D-Arabinose 5-phosphate <=> D-Ribulose 5-phosphate (R01530, EC 5.3.1.13). Catalysed by arabinose-5-phosphate isomerase: O3Y_12085.
2. D-Arabinose 5-phosphate => 3-Deoxy-D-manno-octulosonate 8-phosphate. 3-Deoxy-D-manno-octulosonate 8-phosphate + Orthophosphate <=> Phosphoenolpyruvate + D-Arabinose 5-phosphate + H2O (R03254, EC 2.5.1.55). Catalysed by 2-dehydro-3-deoxyphosphooctonate aldolase (KDO 8-P synthase): O3Y_10465.
3. 3-Deoxy-D-manno-octulosonate 8-phosphate => 3-Deoxy-D-manno-octulosonate. 3-Deoxy-D-manno-octulosonate 8-phosphate + H2O <=> 3-Deoxy-D-manno-octulosonate + Orthophosphate (R03350, EC 3.1.3.45). Catalysed by 3-deoxy-D-manno-octulosonate 8-phosphate phosphatase (KDO 8-P phosphatase): O3Y_12090.
4. 3-Deoxy-D-manno-octulosonate => CMP-3-deoxy-D-manno-octulosonate. CTP + 3-Deoxy-D-manno-octulosonate <=> Diphosphate + CMP-3-deoxy-D-manno-octulosonate (R03351, EC 2.7.7.38). Catalysed by 3-deoxy-manno-octulosonate cytidylyltransferase (CMP-KDO synthetase): O3Y_09090.

Reaction sequence 5:
1. UDP-N-acetyl-alpha-D-glucosamine => UDP-2-acetamido-4-dehydro-2,6-dideoxyglucose. UDP-N-acetyl-alpha-D-glucosamine <=> UDP-2-acetamido-4-dehydro-2,6-dideoxyglucose + H2O (R10266, EC 4.2.1.135). Catalysed by UDP-N-acetylglucosamine 4,6-dehydratase: O3Y_01210.
2. UDP-2-acetamido-4-dehydro-2,6-dideoxyglucose => UDP-2-acetamido-2,6-dideoxy-alpha-D-glucose. UDP-2-acetamido-4-dehydro-2,6-dideoxyglucose + NADPH + H+ <=> UDP-2-acetamido-2,6-dideoxy-alpha-D-glucose + NADP+ (R12556, EC 1.1.1.426). Catalysed by UDP-N-acetyl-alpha-D-quinovosamine dehydrogenase: O3Y_01220. Alternatively: UDP-2-acetamido-4-dehydro-2,6-dideoxyglucose + NADH + H+ <=> UDP-2-acetamido-2,6-dideoxy-alpha-D-glucose + NAD+ (R12760, EC 1.1.1.426). Catalysed by UDP-N-acetyl-alpha-D-quinovosamine dehydrogenase: O3Y_01220.

Reaction sequence 6:
1. alpha-D-Galactose => alpha-D-Galactose 1-phosphate. ATP + alpha-D-Galactose <=> ADP + alpha-D-Galactose 1-phosphate (R01092, EC 2.7.1.6). Catalysed by galactokinase: O3Y_07735.
2. alpha-D-Galactose 1-phosphate => UDP-alpha-D-galactose. UDP-glucose + alpha-D-Galactose 1-phosphate <=> D-Glucose 1-phosphate + UDP-alpha-D-galactose (R00955, EC 2.7.7.12). Catalysed by UDPglucose--hexose-1-phosphate uridylyltransferase: O3Y_07740.

Reaction sequence 7:
1. UDP-N-acetyl-alpha-D-glucosamine <=> UDP-N-acetyl-D-mannosamine (R00420, EC 5.1.3.14). Catalysed by UDP-N-acetylglucosamine 2-epimerase (non-hydrolysing): O3Y_04260.
2. UDP-N-acetyl-D-mannosamine => UDP-N-acetyl-D-mannosaminouronate. UDP-N-acetyl-D-mannosamine + 2 NAD+ + H2O <=> UDP-N-acetyl-D-mannosaminouronate + 2 NADH + 2 H+ (R03317, EC 1.1.1.336). Catalysed by UDP-N-acetyl-D-mannosaminuronic acid dehydrogenase: wecC (O3Y_04265).

Reaction sequence 8 (genes listed for only part of it):
1. alpha-D-Glucose => alpha-D-Glucose 6-phosphate. Reaction R01786 or R02189. No gene is listed for this step.
2. alpha-D-Glucose 6-phosphate => D-Glucose 1-phosphate. D-Glucose 1-phosphate <=> alpha-D-Glucose 6-phosphate (R00959, EC 5.4.2.2). Catalysed by phosphoglucomutase: O3Y_10120.
3. D-Glucose 1-phosphate => UDP-glucose. UTP + D-Glucose 1-phosphate <=> Diphosphate + UDP-glucose (R00289, EC 2.7.7.9). Catalysed by UTP--glucose-1-phosphate uridylyltransferase: O3Y_01820.

Reaction sequence 9 (genes listed for only part of it):
1. Sedoheptulose 7-phosphate <=> D-glycero-alpha-D-manno-Heptose 7-phosphate (R09769, EC 5.3.1.28). Catalysed by D-sedoheptulose 7-phosphate isomerase: gmhA.
2. D-glycero-alpha-D-manno-Heptose 7-phosphate => D-glycero-alpha-D-manno-Heptose 1,7-bisphosphate. Reaction R09770. No gene is listed for this step.
3. D-glycero-alpha-D-manno-Heptose 1,7-bisphosphate => D-glycero-alpha-D-manno-Heptose 1-phosphate. D-glycero-alpha-D-manno-Heptose 1,7-bisphosphate + H2O <=> D-glycero-alpha-D-manno-Heptose 1-phosphate + Orthophosphate (R09771, EC 3.1.3.83). Catalysed by D-glycero-D-manno-heptose 1,7-bisphosphate phosphatase: O3Y_04220.
4. D-glycero-alpha-D-manno-Heptose 1-phosphate => GDP-D-glycero-alpha-D-manno-heptose. Reaction R09772. No gene is listed for this step.

Further reactions:
1,6-Anhydro-N-acetyl-beta-muramate => N-Acetylmuramic acid 6-phosphate. ATP + 1,6-Anhydro-N-acetyl-beta-muramate + H2O <=> ADP + N-Acetylmuramic acid 6-phosphate (R12755, EC 2.7.1.170). Catalysed by anhydro-N-acetylmuramic acid kinase: anmK (O3Y_03230).
dTDP-4-amino-4,6-dideoxy-D-glucose => dTDP-4-acetamido-4,6-dideoxy-D-glucose. Acetyl-CoA + dTDP-4-amino-4,6-dideoxy-D-glucose <=> CoA + dTDP-4-acetamido-4,6-dideoxy-D-glucose (R10174, EC 2.3.1.209). Catalysed by dTDP-4-amino-4,6-dideoxy-D-glucose acyltransferase: O3Y_01165.
UDP-glucose => UDP-glucuronate. UDP-glucose + H2O + 2 NAD+ <=> UDP-glucuronate + 2 NADH + 2 H+ (R00286, EC 1.1.1.22). Catalysed by UDPglucose 6-dehydrogenase: O3Y_17173.
UDP-glucose <=> UDP-alpha-D-galactose (R00291, EC 5.1.3.2). Catalysed by UDP-glucose 4-epimerase: O3Y_17148.
D-Glucose 1-phosphate => ADP-glucose. ATP + D-Glucose 1-phosphate <=> Diphosphate + ADP-glucose (R00948, EC 2.7.7.27). Catalysed by glucose-1-phosphate adenylyltransferase: glgC (O3Y_08395), glgC (O3Y_16803).
alpha-D-Glucose 6-phosphate <=> D-Fructose 6-phosphate (R13199, EC 5.3.1.9). Catalysed by glucose-6-phosphate isomerase: pgi (O3Y_01735).
D-Fructose => D-Fructose 6-phosphate. ATP + D-Fructose <=> ADP + D-Fructose 6-phosphate (R00760, EC 2.7.1.4). Catalysed by fructokinase: O3Y_01260, O3Y_16618.

The pathway described above: Biosynthesis of nucleotide sugars - Vibrio cholerae O1 IEC224
KEGG pathway vci01250
Class: Pathway map

Modules complete in this genome:
CMP-KDO biosynthesis, ribulose-5P => CMP-KDO (M00063)
ADP-LDmanHep biosynthesis, sedoheptulose-7P => ADP-LDmanHep (M00064)
UDP-Gal biosynthesis, Gal => UDP-Gal (M00554)
UDP-GlcNAc biosynthesis, prokaryotes, Fru-6P => UDP-GlcNAc (M00909)
UDP-MurNAc biosynthesis, Fru-6P => UDP-MurNAc (M00995)
GDP-D-Rha4N biosynthesis, Fru-6P => GDP-D-Rha4N (M01006)
UDP-QuiNAc biosynthesis, UDP-GlcNAc => UDP-QuiNAc (M01009)
UDP-ManNAcA biosynthesis, UDP-GlcNAc => UDP-ManNAcA (M01014)
GDP-Man biosynthesis, Fru-6P => GDP-Man (M01000)
